KBase model GCF_000785495.1: Fructose and mannose metabolism
Organism: Pimelobacter simplex
4 reactions and 6 genes.
The model file names no subsystems; reactions are grouped by the subsystem or pathway that their identifiers have in BiGG, VMH, KEGG or MetaCyc, so a group may be only a fragment of its pathway.

1. D-Fructose 1-phosphate D-glyceraldehyde-3-phosphate-lyase (rxn01870_c0), EC 4.1.2.13
   D-fructose-1-phosphate ⇌ Glycerone-phosphate + D-Glyceraldehyde  (cytosol)
   Genes: fbaA [KR76_RS23625]
   KEGG R02568

2. D-Mannose 6-phosphate 1,6-phosphomutase (rxn01329_c0), EC 5.4.2.8
   D-mannose-6-phosphate ⇌ D-Mannose1-phosphate  (cytosol)
   Genes: KR76_RS19770 and KR76_RS20500
   KEGG R01818

3. GDP:D-mannose-1-phosphate guanylyltransferase (rxn00640_c0), EC 2.7.7.22
   GDP + D-Mannose1-phosphate ⇌ Phosphate + GDP-mannose  (cytosol)
   Genes: KR76_RS19815
   KEGG R00883

4. GDP-mannose 4,6-hydro-lyase (GDP-4-dehydro-6-deoxy-D-mannose-forming) (rxn00642_c0), EC 4.2.1.47
   GDP-mannose → H2O + GDP-4-dehydro-D-rhamnose  (cytosol)
   Genes: KR76_RS22865 and gmd [KR76_RS22850]
   KEGG R00888

Genes: KR76_RS22865, gmd, fbaA, KR76_RS19815, KR76_RS19770, KR76_RS20500